USDA110_model (diCenzo-Lab/011_2023_Soybean_FBA): bja00270
Organism: an organism or community that the file does not name
16 reactions and 18 genes.

reaction | equation | compartment | EC | gene rule | PMID
L-Cysteine:oxygen oxidoreductase | O2 + L-Cysteine => 2 H+ + 3-Sulfino-L-alanine | cytoplasm | 1.13.11.20 | - | -
3-sulfino-L-alanine:2-oxoglutarate aminotransferase | H+ + 3-Sulfino-L-alanine + 2-Oxoglutarate => 3-Sulfinylpyruvate + L-Glutamate | cytoplasm | 2.6.1.1 | bll7416 or blr3619 or blr3627 | -
3-sulfinopyruvate hydrolase (spotaneous reaction) | H2O + 3-Sulfinylpyruvate => H+ + Sulfite + Pyruvate | cytoplasm | 3.13.1 | - | -
L-Cysteine hydrogen-sulfide-lyase (deaminating; pyruvate-forming) | H2O + L-Cysteine <=> Pyruvate + NH3 + Hydrogen sulfide | cytoplasm | 4.4.1.8 | bll4445 | -
O-acetyl-L-homoserine:hydrogen sulfide S-(3-amino-3-carboxypropyl)transferase; O-acetyl-L-homoserine acetate-lyase (adding hydrogen sulfide) | O-Acetyl-L-homoserine + Hydrogen sulfide => H+ + Acetate + L-Homocysteine | cytoplasm | 2.5.1.49 | bll0245 or bll1235 or bll6281 or blr2078 or blr2079 or blr4967 | -
S-Adenosyl-L-homocysteine hydrolase | Adenosine + L-Homocysteine => H2O + S-Adenosyl-L-homocysteine | cytoplasm | 3.3.1.1 | bll5944 | -
O4-succinyl-L-homoserine:hydrogen sulfide S-(3-amino-3-carboxypropyl)transferase; O-succinyl-L-homoserine succinate-lyase (adding hydrogen sulfide) | Hydrogen sulfide + O-Succinyl-L-homoserine => H+ + L-Homocysteine + Succinate | cytoplasm | 2.5.1.- | bll1105 | -
3-Mercaptopyruvate:cyanide sulfurtransferase | Sulfite + Mercaptopyruvate => Pyruvate + Thiosulfate | cytoplasm | 2.8.1.2 | bll5736 or bll6690 or blr2556 | -
O-acetyl-L-homoserine acetate-lyase (L-homocysteine forming) | O-Acetyl-L-homoserine + Thiosulfate + Reduced thioredoxin => H+ + Sulfite + Acetate + L-Homocysteine + Oxidized thioredoxin | cytoplasm | 2.5.1.49 | bll0245 or bll1235 or bll6281 or blr2078 or blr2079 or blr4967 | -
L-cysteine:2-oxoglutarate aminotransferase | 2-Oxoglutarate + L-Cysteine <=> L-Glutamate + Mercaptopyruvate | cytoplasm | 2.6.1.1 | bll7416 or blr3619 or blr3627 | -
3-Sulfino-L-alanine 4-carboxy-lyase | H+ + 3-Sulfino-L-alanine => L-Alanine + sulfur dioxide | cytoplasm | 4.1.1.12 | blr3477 | -
ATP:L-methionine S-adenosyltransferase | H2O + ATP + L-Methionine => Phosphate + Diphosphate + S-Adenosyl-L-methionine | cytoplasm | 2.5.1.6 | bll5945 or bll7989 | -
O-Acetyl-L-homoserine succinate-lyase (adding cysteine) | O-Acetyl-L-homoserine + L-Cysteine => H+ + Acetate + L-Cystathionine | cytoplasm | 2.5.1.48 | - | -
L-cystathionine L-homocysteine-lyase (deaminating; pyruvate-forming) | H2O + L-Cystathionine => Pyruvate + NH3 + L-Homocysteine | cytoplasm | 4.4.1.8 | bll4445 | -
O-Succinyl-L-homoserine succinate-lyase (adding cysteine) | L-Cysteine + O-Succinyl-L-homoserine => H+ + Succinate + L-Cystathionine | cytoplasm | 2.5.1.48 | - | -
O-Succinyl-L-homoserine succinate-lyase (deaminating; 2-oxobutanoate-forming) | H2O + O-Succinyl-L-homoserine => H+ + 2-Oxobutanoate + NH3 + Succinate | cytoplasm | 2.5.1.48 | - | -

Genes: bll7416, blr3619, blr3627, bll5944, bll0245, bll1235, bll6281, blr2078, blr2079, blr4967, bll4445, blr3477, bll5945, bll7989, bll5736, bll6690, blr2556, bll1105